916.0 (lanl/friendlyNets): Fatty acid elongation
Organism: Nitrosomonas eutropha
12 reactions and 3 genes.
The model file names no subsystems; reactions are grouped by the subsystem or pathway that their identifiers have in BiGG, VMH, KEGG or MetaCyc, so a group may be only a fragment of its pathway.

1. (S)-3-Hydroxyhexadecanoyl-CoA:NAD+ oxidoreductase (rxn03239_c0), EC 1.1.1.211, 1.1.1.35
   (S)-3-Hydroxyhexadecanoyl-CoA + NAD <-> 3-Oxopalmitoyl-CoA + NADH + H+  (cytosol)
   Genes: SFU45422.1

2. myristoyl-CoA:acetylCoA C-myristoyltransferase (rxn02804_c0), EC 2.3.1.155, 2.3.1.16
   Acetyl-CoA + Myristoyl-CoA <-> CoA + 3-Oxopalmitoyl-CoA  (cytosol)
   Genes: SFU45408.1 or SFU80896.1

3. Hexanoyl-CoA:acetyl-CoA C-acyltransferase (rxn03248_c0), EC 2.3.1.16
   Hexanoyl-CoA + Acetyl-CoA <-> 3-Oxooctanoyl-CoA + CoA  (cytosol)
   Genes: SFU45408.1 or SFU80896.1

4. (S)-Hydroxyoctanoyl-CoA:NAD+ oxidoreductase (rxn03246_c0), EC 1.1.1.211, 1.1.1.35
   (S)-Hydroxyoctanoyl-CoA + NAD <-> NADH + H+ + 3-Oxooctanoyl-CoA  (cytosol)
   Genes: SFU45422.1

5. (S)-3-Hydroxytetradecanoyl-CoA:NAD+ oxidoreductase (rxn06777_c0), EC 1.1.1.211, 1.1.1.35
   (S)-3-Hydroxytetradecanoyl-CoA + NAD <-> 3-Oxotetradecanoyl-CoA + NADH + H+  (cytosol)
   Genes: SFU45422.1

6. Lauroyl-CoA:acetyl-CoA C-acyltransferase (rxn06510_c0), EC 2.3.1.16
   Acetyl-CoA + Lauroyl-CoA <-> CoA + 3-Oxotetradecanoyl-CoA  (cytosol)
   Genes: SFU80896.1 or SFU80896.1

7. (S)-Hydroxydecanoyl-CoA:NAD+ oxidoreductase (rxn03244_c0), EC 1.1.1.211, 1.1.1.35
   (S)-Hydroxydecanoyl-CoA + NAD <-> 3-Oxodecanoyl-CoA + NADH + H+  (cytosol)
   Genes: SFU45422.1

8. Octanoyl-CoA:acetyl-CoA C-acyltransferase (rxn02680_c0), EC 2.3.1.16
   Acetyl-CoA + Octanoyl-CoA <-> CoA + 3-Oxodecanoyl-CoA  (cytosol)
   Genes: SFU80896.1 or SFU45408.1 or SFU80896.1

9. Decanoyl-CoA:acetyl-CoA C-acyltransferase (rxn03243_c0), EC 2.3.1.16
   Acetyl-CoA + Decanoyl-CoA <-> 3-Oxododecanoyl-CoA + CoA  (cytosol)
   Genes: SFU45408.1 or SFU80896.1 or SFU80896.1

10. (S)-3-Hydroxydodecanoyl-CoA:NAD+ oxidoreductase (rxn03242_c0), EC 1.1.1.211, 1.1.1.35
   (S)-3-Hydroxydodecanoyl-CoA + NAD <-> NADH + H+ + 3-Oxododecanoyl-CoA  (cytosol)
   Genes: SFU45422.1

11. (S)-Hydroxyhexanoyl-CoA:NAD+ oxidoreductase (rxn03249_c0), EC 1.1.1.211, 1.1.1.35
   (S)-Hydroxyhexanoyl-CoA + NAD <-> 3-Oxohexanoyl-CoA + NADH + H+  (cytosol)
   Genes: SFU45422.1

12. butanoyl-CoA:acetyl-CoA C-butanoyltransferase (rxn00874_c0), EC 2.3.1.16, 2.3.1.9
   Acetyl-CoA + Butyryl-CoA <-> CoA + 3-Oxohexanoyl-CoA  (cytosol)
   Genes: SFU80896.1 or SFU45408.1 or SFU80896.1

Genes: SFU45422.1, SFU45408.1, SFU80896.1